ecModel_batch (SysBioChalmers/EnzymeConstrained_humanModels): Nicotinate and nicotinamide metabolism
Organism: Homo sapiens
77 reactions and 35 genes.

- isocitrate + NADP+ → pmet_HMR_0712 in the peroxisome. (arm), encoded by IDH1 or IDH2.
- 4.7646e-06 prot_O75874 [extracellular] + pmet_HMR_0712 [peroxisome] → AKG [peroxisome] + CO2 [peroxisome] + NADPH [peroxisome]. (No1), encoded by IDH1.
- 4.7646e-06 prot_P48735 [extracellular] + pmet_HMR_0712 [peroxisome] → AKG [peroxisome] + CO2 [peroxisome] + NADPH [peroxisome]. (No2), encoded by IDH2.
- H2O [cytosol] + NAD+ [cytosol] + 1.6633 prot_Q9BQG2 [extracellular] → AMP [cytosol] + 2 H+ [cytosol] + nicotinamide D-ribonucleotide [cytosol]. (No1), encoded by NUDT12.
- nicotinamide D-ribonucleotide [cytosol] + PPi [cytosol] + 0.0064152 prot_P43490 [extracellular] → H+ [cytosol] + nicotinamide [cytosol] + PRPP [cytosol]. (No1), encoded by NAMPT.
- nicotinamide [cytosol] + SAM [cytosol] + 0.00027233 prot_P40261 [extracellular] → 1-methylnicotinamide [cytosol] + SAH [cytosol]. (No1), encoded by NNMT.
- H+ [cytosol] + nicotinamide [cytosol] + ribose-1-phosphate [cytosol] + 2.5253e-06 prot_P00491 [extracellular] → nicotinamide ribonucleoside [cytosol] + Pi [cytosol]. (No1), encoded by PNP.
- ATP + nicotinamide ribonucleoside → pmet_HMR_4265 in the cytosol. (arm), encoded by NMRK2 or NMRK1.
- 0.0001634 prot_Q9NPI5 [extracellular] + pmet_HMR_4265 [cytosol] → ADP [cytosol] + H+ [cytosol] + nicotinamide D-ribonucleotide [cytosol]. (No1), encoded by NMRK2.
- H2O + nicotinamide D-ribonucleotide → pmet_HMR_4264 in the cytosol. (arm), encoded by NT5C2 or NT5C3A or NT5C or NT5E or NT5C3B or NT5M.
- 9.6117e-07 prot_P49902 [extracellular] + pmet_HMR_4264 [cytosol] → nicotinamide ribonucleoside [cytosol] + Pi [cytosol]. (No1), encoded by NT5C2.
- nicotinamide ribonucleoside [cytosol] + Pi [cytosol] + 2.5253e-06 prot_P00491 [extracellular] → H+ [cytosol] + nicotinamide [cytosol] + ribose-1-phosphate [cytosol]. (reversible) (No1), encoded by PNP.
- H+ [cytosol] + nicotinamide [cytosol] + PRPP [cytosol] + 0.036216 prot_P43490 [extracellular] → nicotinamide D-ribonucleotide [cytosol] + PPi [cytosol]. (reversible) (No1), encoded by NAMPT.
- 9.6117e-07 prot_Q9H0P0 [extracellular] + pmet_HMR_4264 [cytosol] → nicotinamide ribonucleoside [cytosol] + Pi [cytosol]. (No2), encoded by NT5C3A.
- 2.8607e-07 prot_Q8TCD5 [extracellular] + pmet_HMR_4264 [cytosol] → nicotinamide ribonucleoside [cytosol] + Pi [cytosol]. (No3), encoded by NT5C.
- 9.6117e-07 prot_P21589 [extracellular] + pmet_HMR_4264 [cytosol] → nicotinamide ribonucleoside [cytosol] + Pi [cytosol]. (No4), encoded by NT5E.
- 9.6117e-07 prot_Q969T7 [extracellular] + pmet_HMR_4264 [cytosol] → nicotinamide ribonucleoside [cytosol] + Pi [cytosol]. (No5), encoded by NT5C3B.
- 2.8607e-07 prot_Q9NPB1 [extracellular] + pmet_HMR_4264 [cytosol] → nicotinamide ribonucleoside [cytosol] + Pi [cytosol]. (No6), encoded by NT5M.
- 0.0001634 prot_Q9NWW6 [extracellular] + pmet_HMR_4265 [cytosol] → ADP [cytosol] + H+ [cytosol] + nicotinamide D-ribonucleotide [cytosol]. (No2), encoded by NMRK1.
- 2 H+ [cytosol] + PRPP [cytosol] + quinolinate [cytosol] + 0.0010893 prot_Q15274 [extracellular] → CO2 [cytosol] + nicotinate ribonucleotide [cytosol] + PPi [cytosol]. (No1), encoded by QPRT.
- H2O + nicotinate ribonucleotide → pmet_HMR_4252 in the cytosol. (arm), encoded by NT5C2 or NT5C3A or NT5C or NT5E or NT5C3B or RBAK or NT5M.
- 9.6117e-07 prot_P49902 [extracellular] + pmet_HMR_4252 [cytosol] → nicotinate D-ribonucleoside [cytosol] + Pi [cytosol]. (No1), encoded by NT5C2.
- ATP + nicotinate D-ribonucleoside → pmet_HMR_4253 in the cytosol. (arm), encoded by NMRK2 or NMRK1.
- pmet_HMR_4253 [cytosol] + 0.0001634 prot_Q9NPI5 [extracellular] → ADP [cytosol] + H+ [cytosol] + nicotinate ribonucleotide [cytosol]. (No1), encoded by NMRK2.
- ATP [cytosol] + H+ [cytosol] + nicotinate ribonucleotide [cytosol] + 5.1536e-06 prot_Q9HAN9 [extracellular] → deamido-NAD [cytosol] + PPi [cytosol]. (No1), encoded by NMNAT1.
- deamido-NAD + H2O → pmet_HMR_4255 in the cytosol. (arm), encoded by NUDT12 or ENPP1.
- pmet_HMR_4255 [cytosol] + 0.23742 prot_Q9BQG2 [extracellular] → AMP [cytosol] + 2 H+ [cytosol] + nicotinate ribonucleotide [cytosol]. (No1), encoded by NUDT12.
- nicotinate ribonucleotide [cytosol] + PPi [cytosol] + 0.0007716 prot_Q6XQN6 [extracellular] → H+ [cytosol] + nicotinate [cytosol] + PRPP [cytosol]. (reversible) (No1), encoded by NAPRT.
- H+ [cytosol] + nicotinate [cytosol] + PRPP [cytosol] + 0.0011111 prot_Q6XQN6 [extracellular] → nicotinate ribonucleotide [cytosol] + PPi [cytosol]. (No1), encoded by NAPRT.
- 4.2735e-07 prot_P22413 [extracellular] + pmet_HMR_4255 [cytosol] → AMP [cytosol] + 2 H+ [cytosol] + nicotinate ribonucleotide [cytosol]. (No2), encoded by ENPP1.
- ATP [cytosol] + deamido-NAD [cytosol] + glutamine [cytosol] + H2O [cytosol] + 9.5785e-05 prot_Q6IA69 [extracellular] → AMP [cytosol] + glutamate [cytosol] + H+ [cytosol] + NAD+ [cytosol] + PPi [cytosol]. (No1), encoded by NADSYN1.
- ATP [cytosol] + deamido-NAD [cytosol] + NH3 [cytosol] + 9.5785e-05 prot_Q6IA69 [extracellular] → AMP [cytosol] + NAD+ [cytosol] + PPi [cytosol]. (No1), encoded by NADSYN1.
- deamido-NAD [cytosol] + PPi [cytosol] + 5.1536e-06 prot_Q9HAN9 [extracellular] → ATP [cytosol] + H+ [cytosol] + nicotinate ribonucleotide [cytosol]. (reversible) (No1), encoded by NMNAT1.
- pmet_HMR_4253 [cytosol] + 0.0001634 prot_Q9NWW6 [extracellular] → ADP [cytosol] + H+ [cytosol] + nicotinate ribonucleotide [cytosol]. (No2), encoded by NMRK1.
- nicotinate D-ribonucleoside [cytosol] + Pi [cytosol] + 2.5253e-06 prot_P00491 [extracellular] → H+ [cytosol] + nicotinate [cytosol] + ribose-1-phosphate [cytosol]. (No1), encoded by PNP.
- 9.6117e-07 prot_Q9H0P0 [extracellular] + pmet_HMR_4252 [cytosol] → nicotinate D-ribonucleoside [cytosol] + Pi [cytosol]. (No2), encoded by NT5C3A.
- 2.8607e-07 prot_Q8TCD5 [extracellular] + pmet_HMR_4252 [cytosol] → nicotinate D-ribonucleoside [cytosol] + Pi [cytosol]. (No3), encoded by NT5C.
- 9.6117e-07 prot_P21589 [extracellular] + pmet_HMR_4252 [cytosol] → nicotinate D-ribonucleoside [cytosol] + Pi [cytosol]. (No4), encoded by NT5E.
- 9.6117e-07 prot_Q969T7 [extracellular] + pmet_HMR_4252 [cytosol] → nicotinate D-ribonucleoside [cytosol] + Pi [cytosol]. (No5), encoded by NT5C3B.
- 2.8607e-07 prot_Q9NYW8 [extracellular] + pmet_HMR_4252 [cytosol] → nicotinate D-ribonucleoside [cytosol] + Pi [cytosol]. (No6), encoded by RBAK.
- 2.8607e-07 prot_Q9NPB1 [extracellular] + pmet_HMR_4252 [cytosol] → nicotinate D-ribonucleoside [cytosol] + Pi [cytosol]. (No7), encoded by NT5M.
- ATP [mitochondria] + H+ [mitochondria] + nicotinamide D-ribonucleotide [mitochondria] + 5.1536e-06 prot_Q9HAN9 [extracellular] → NAD+ [mitochondria] + PPi [mitochondria]. (No1), encoded by NMNAT1.
- ATP + NAD+ → pmet_HMR_4269 in the cytosol. (arm), encoded by NADK or NADK2.
- pmet_HMR_4269 [cytosol] + 0.00010365 prot_O95544 [extracellular] → ADP [cytosol] + H+ [cytosol] + NADP+ [cytosol]. (No1), encoded by NADK.
- pmet_HMR_4269 [cytosol] + 0.00010365 prot_Q4G0N4 [extracellular] → ADP [cytosol] + H+ [cytosol] + NADP+ [cytosol]. (No2), encoded by NADK2.
- H2O + NADP+ → pmet_HMR_4270 in the cytosol. (arm), encoded by ACP5 or ACP1 or PXYLP1 or ACP6 or ACP7.
- pmet_HMR_4270 [cytosol] + 1.1574e-06 prot_P13686 [extracellular] → NAD+ [cytosol] + Pi [cytosol]. (No1), encoded by ACP5.
- 1.0767e-06 prot_P24666 [extracellular] + pmet_HMR_4270 [cytosol] → NAD+ [cytosol] + Pi [cytosol]. (No2), encoded by ACP1.
- pmet_HMR_4270 [cytosol] + 6.0386e-06 prot_Q8TE99 [extracellular] → NAD+ [cytosol] + Pi [cytosol]. (No3), encoded by PXYLP1.
- pmet_HMR_4270 [cytosol] + 1.1574e-06 prot_Q9NPH0 [extracellular] → NAD+ [cytosol] + Pi [cytosol]. (No4), encoded by ACP6.
- pmet_HMR_4270 [cytosol] + 1.1574e-06 prot_Q6ZNF0 [extracellular] → NAD+ [cytosol] + Pi [cytosol]. (No5), encoded by ACP7.
- H2O + NAD+ + 4.7975e-06 prot_Q10588 → ADP-ribose + H+ + nicotinamide in the extracellular. (No1), encoded by BST1.
- H2O [cytosol] + NAD+ [cytosol] + 4.7975e-06 prot_Q10588 [extracellular] → ADP-ribose [cytosol] + H+ [cytosol] + nicotinamide [cytosol]. (No1), encoded by BST1.
- [protein]-L-arginine + NAD+ → pmet_HMR_7623 in the cytosol. (arm), encoded by SIRT6 or ART3.
- 1.6614e-07 prot_Q8N6T7 [extracellular] + pmet_HMR_7623 [cytosol] → [protein]-omega-N-(ADP-D-ribosyl)-L-arginine [cytosol] + H+ [cytosol] + nicotinamide [cytosol]. (No1), encoded by SIRT6.
- pmet_HMR_7623 [cytosol] + 2.6205e-05 prot_Q13508 [extracellular] → [protein]-omega-N-(ADP-D-ribosyl)-L-arginine [cytosol] + H+ [cytosol] + nicotinamide [cytosol]. (No2), encoded by ART3.
- [protein]-L-arginine + H2O + NAD+ → pmet_HMR_7625 in the cytosol. (arm), encoded by SIRT6 or ART3.
- 1.6614e-07 prot_Q8N6T7 [extracellular] + pmet_HMR_7625 [cytosol] → [protein] [cytosol] + H+ [cytosol] + N(omega)-(ADP-D-ribosyl)-L-arginine [cytosol] + nicotinamide [cytosol]. (No1), encoded by SIRT6.
- 2.6205e-05 prot_Q13508 [extracellular] + pmet_HMR_7625 [cytosol] → [protein] [cytosol] + H+ [cytosol] + N(omega)-(ADP-D-ribosyl)-L-arginine [cytosol] + nicotinamide [cytosol]. (No2), encoded by ART3.
- H2O [cytosol] + NADP+ [cytosol] + 0.00016797 prot_Q10588 [extracellular] → ADP-ribose-2-phosphate [cytosol] + H+ [cytosol] + nicotinamide [cytosol]. (No1), encoded by BST1.
- H2O + NADP+ + 0.00016797 prot_Q10588 → ADP-ribose-2-phosphate + H+ + nicotinamide in the extracellular. (No1), encoded by BST1.
- ATP [nucleus] + H+ [nucleus] + nicotinamide D-ribonucleotide [nucleus] + 5.1536e-06 prot_Q9HAN9 [extracellular] → NAD+ [nucleus] + PPi [nucleus]. (No1), encoded by NMNAT1.
- 2 ferricytochrome B5 + NADH → pmet_HMR_3992 in the cytosol. (arm), encoded by CYB5R4 or CYB5R3 or CYB5R1 or CYB5R2 or CYB5R5.
- pmet_HMR_3992 [cytosol] + 9.2593e-07 prot_Q7L1T6 [extracellular] → 2 ferrocytochrome B5 [cytosol] + H+ [cytosol] + NAD+ [cytosol]. (No1), encoded by CYB5R4.
- 2 ferrocytochrome B5 + H+ + NAD+ → pmet_HMR_3992_REV in the cytosol. (reversible) (arm), encoded by CYB5R4 or CYB5R3 or CYB5R1 or CYB5R2 or CYB5R5.
- 9.2593e-07 prot_Q7L1T6 [extracellular] + pmet_HMR_3992_REV [cytosol] → 2 ferricytochrome B5 [cytosol] + NADH [cytosol]. (reversible) (No1), encoded by CYB5R4.
- 9.2593e-07 prot_P00387 [extracellular] + pmet_HMR_3992_REV [cytosol] → 2 ferricytochrome B5 [cytosol] + NADH [cytosol]. (reversible) (No2), encoded by CYB5R3.
- 9.2593e-07 prot_Q9UHQ9 [extracellular] + pmet_HMR_3992_REV [cytosol] → 2 ferricytochrome B5 [cytosol] + NADH [cytosol]. (reversible) (No3), encoded by CYB5R1.
- 9.2593e-07 prot_Q6BCY4 [extracellular] + pmet_HMR_3992_REV [cytosol] → 2 ferricytochrome B5 [cytosol] + NADH [cytosol]. (reversible) (No4), encoded by CYB5R2.
- 9.2593e-07 prot_Q6IPT4 [extracellular] + pmet_HMR_3992_REV [cytosol] → 2 ferricytochrome B5 [cytosol] + NADH [cytosol]. (reversible) (No5), encoded by CYB5R5.
- pmet_HMR_3992 [cytosol] + 9.2593e-07 prot_P00387 [extracellular] → 2 ferrocytochrome B5 [cytosol] + H+ [cytosol] + NAD+ [cytosol]. (No2), encoded by CYB5R3.
- pmet_HMR_3992 [cytosol] + 9.2593e-07 prot_Q9UHQ9 [extracellular] → 2 ferrocytochrome B5 [cytosol] + H+ [cytosol] + NAD+ [cytosol]. (No3), encoded by CYB5R1.
- pmet_HMR_3992 [cytosol] + 9.2593e-07 prot_Q6BCY4 [extracellular] → 2 ferrocytochrome B5 [cytosol] + H+ [cytosol] + NAD+ [cytosol]. (No4), encoded by CYB5R2.
- pmet_HMR_3992 [cytosol] + 9.2593e-07 prot_Q6IPT4 [extracellular] → 2 ferrocytochrome B5 [cytosol] + H+ [cytosol] + NAD+ [cytosol]. (No5), encoded by CYB5R5.
- ATP [nucleus] + H+ [nucleus] + nicotinate ribonucleotide [nucleus] + 5.1536e-06 prot_Q9HAN9 [extracellular] → deamido-NAD [nucleus] + PPi [nucleus]. (No1), encoded by NMNAT1.
- ATP [nucleus] + deamido-NAD [nucleus] + NH3 [nucleus] + 9.5785e-05 prot_Q6IA69 [extracellular] → AMP [nucleus] + NAD+ [nucleus] + PPi [nucleus]. (No1), encoded by NADSYN1.
- deamido-NAD [nucleus] + PPi [nucleus] + 5.1536e-06 prot_Q9HAN9 [extracellular] → ATP [nucleus] + H+ [nucleus] + nicotinate ribonucleotide [nucleus]. (reversible) (No1), encoded by NMNAT1.